AGORA2 Dietzia cinnamea NBRC 102147: Transport, extracellular
Organism: Dietzia cinnamea NBRC 102147
96 reactions and 59 genes.

1. 1,2 diacylglycerol transport (extracellular to cytoplasm, n-C18:0) (12DGR180ti)
   1,2-Diacyl-sn-glycerol (dioctadecanoyl, n-C18:0) [extracellular space] => 1,2-Diacyl-sn-glycerol (dioctadecanoyl, n-C18:0) [cytosol]

2. N-Acetyl-D-glucosamine transport via PEP:Pyr PTS (ACGApts), EC 2.7.1.69
   N-acetyl-D-glucosamine [extracellular space] + Phosphoenolpyruvate [cytosol] => N-acetyl-D-glucosamine 6-phosphate(2-) [cytosol] + Pyruvate [cytosol]
   Genes: unknown genes and DCI01S_RS04465 and unknown gene

3. acetate transporter (ACtr)
   Acetate [extracellular space] <=> Acetate [cytosol]

4. Adenosylcobalamin transport via ABC system (ADOCBLabc)
   Adenosylcobalamin [extracellular space] + ATP [cytosol] + H2O [cytosol] => Adenosylcobalamin [cytosol] + ADP [cytosol] + H+ [cytosol] + phosphate [cytosol]
   Genes: unknown gene and DCI01S_RS14060 and DCI01S_RS04445

5. L-alanyl-L-aspartate transport via ABC system (ALAASPabc)
   L-alanyl-L-aspartate [extracellular space] + ATP [cytosol] + H2O [cytosol] => ADP [cytosol] + L-alanyl-L-aspartate [cytosol] + H+ [cytosol] + phosphate [cytosol]
   Genes: DCI01S_RS14590 or DCI01S_RS14585 or DCI01S_RS14595

6. L-alanyl-L-glutamine transport via ABC system (ALAGLNabc)
   L-alanyl-L-glutamine [extracellular space] + ATP [cytosol] + H2O [cytosol] => ADP [cytosol] + L-alanyl-L-glutamine [cytosol] + H+ [cytosol] + phosphate [cytosol]
   Genes: DCI01S_RS14590 or DCI01S_RS14585 or DCI01S_RS14595

7. L-alanyl-L-glutamate transport via ABC system (ALAGLUabc)
   L-alanyl-L-glutamate [extracellular space] + ATP [cytosol] + H2O [cytosol] => ADP [cytosol] + L-alanyl-L-glutamate [cytosol] + H+ [cytosol] + phosphate [cytosol]
   Genes: DCI01S_RS14590 or DCI01S_RS14585 or DCI01S_RS14595

8. L-alanylglycine transport via ABC system (ALAGLYabc)
   L-alanylglycine [extracellular space] + ATP [cytosol] + H2O [cytosol] => ADP [cytosol] + L-alanylglycine [cytosol] + H+ [cytosol] + phosphate [cytosol]
   Genes: DCI01S_RS14590 or DCI01S_RS14585 or DCI01S_RS14595

9. L-alanyl-L-histidine transport via ABC system (ALAHISabc)
   L-alanyl-L-histidine [extracellular space] + ATP [cytosol] + H2O [cytosol] => ADP [cytosol] + L-alanyl-L-histidine [cytosol] + H+ [cytosol] + phosphate [cytosol]
   Genes: DCI01S_RS14590 or DCI01S_RS14585 or DCI01S_RS14595

10. L-alanyl-L-leucine transport via ABC system (ALALEUabc)
   L-alanyl-L-leucine [extracellular space] + ATP [cytosol] + H2O [cytosol] => ADP [cytosol] + L-alanyl-L-leucine [cytosol] + H+ [cytosol] + phosphate [cytosol]
   Genes: DCI01S_RS14590 or DCI01S_RS14585 or DCI01S_RS14595

11. L-alanyl-L-threonine transport via ABC system (ALATHRabc)
   L-alanyl-L-threonine [extracellular space] + ATP [cytosol] + H2O [cytosol] => ADP [cytosol] + L-alanyl-L-threonine [cytosol] + H+ [cytosol] + phosphate [cytosol]
   Genes: DCI01S_RS14590 or DCI01S_RS14585 or DCI01S_RS14595

12. arbutin transport via PEP:Pyr PTS (ARBTpts)
   Arbutin [extracellular space] + Phosphoenolpyruvate [cytosol] => Arbutin 6-phosphate [cytosol] + Pyruvate [cytosol]
   Genes: unknown genes and DCI01S_RS04465

13. L-asparagine reversible transport via proton symport (ASNt2r)
   L-asparagine [extracellular space] + H+ [extracellular space] <=> L-asparagine [cytosol] + H+ [cytosol]

14. Biotin transport via ABC system (BTNabc)
   ATP [cytosol] + Biotin [extracellular space] + H2O [cytosol] => ADP [cytosol] + Biotin [cytosol] + H+ [cytosol] + phosphate [cytosol]
   Genes: DCI01S_RS12655

15. Calcium transport via proton antiport, irreversible (CAt4i)
   calcium(2+) [extracellular space] + H+ [cytosol] => calcium(2+) [cytosol] + H+ [extracellular space]

16. Cob(1)alamin transport via ABC system (CBL1abc), EC 3.6.3.33
   ATP [cytosol] + Cob(I)alamin [extracellular space] + H2O [cytosol] => ADP [cytosol] + Cob(I)alamin [cytosol] + H+ [cytosol] + phosphate [cytosol]
   Genes: DCI01S_RS14060 and unknown gene and DCI01S_RS04445 and unknown gene

17. Cob(II)alamin transport via ABC system (CBL2abc)
   ATP [cytosol] + Cob(II)alamin [extracellular space] + H2O [cytosol] => ADP [cytosol] + Cob(II)alamin [cytosol] + H+ [cytosol] + phosphate [cytosol]
   Genes: DCI01S_RS14060 and DCI01S_RS04445 and unknown gene

18. cadmium transport out via ABC system (CD2abc1), EC 3.6.3.3, 3.6.3.46
   ATP [cytosol] + Cadmium [cytosol] + H2O [cytosol] => ADP [cytosol] + Cadmium [extracellular space] + H+ [cytosol] + phosphate [cytosol]
   Genes: DCI01S_RS04610 or DCI01S_RS13825 or DCI01S_RS15490 or DCI01S_RS14360 or DCI01S_RS16230 or DCI01S_RS05000

19. cadmium transport out via antiport, reversible (CD2t6r)
   Cadmium [cytosol] + H+ [extracellular space] + potassium [extracellular space] <=> Cadmium [extracellular space] + H+ [cytosol] + potassium [cytosol]
   Genes: DCI01S_RS13815 or DCI01S_RS05660

20. potassium transport via uniport reversible (facilitated diffusion) (Kt1r)
   potassium [extracellular space] <=> potassium [cytosol]

21. potassium proton antiporter irreversible (Kt3)
   H+ [extracellular space] + potassium [cytosol] => H+ [cytosol] + potassium [extracellular space]
   Genes: DCI01S_RS12265 or DCI01S_RS14925 or (DCI01S_RS01965 or DCI01S_RS01970 or DCI01S_RS14920 or DCI01S_RS12260)

22. Zinc transport out via antiport (ZN2t4)
   H+ [extracellular space] + potassium [extracellular space] + Zinc [cytosol] <=> H+ [cytosol] + potassium [cytosol] + Zinc [extracellular space]
   Genes: DCI01S_RS13815 or DCI01S_RS05660

23. zinc transport via ABC system (ZNabc), EC 3.6.3.5
   ATP [cytosol] + H2O [cytosol] + Zinc [extracellular space] => ADP [cytosol] + H+ [cytosol] + phosphate [cytosol] + Zinc [cytosol]
   Genes: DCI01S_RS00445 and (DCI01S_RS00440 or DCI01S_RS08730) and DCI01S_RS00450

24. L-cysteinylglycine transport via ABC system (CGLYabc)
   ATP [cytosol] + L-cysteinylglycine [extracellular space] + H2O [cytosol] => ADP [cytosol] + L-cysteinylglycine [cytosol] + H+ [cytosol] + phosphate [cytosol]
   Genes: DCI01S_RS14590 or DCI01S_RS14585 or DCI01S_RS14595

25. choline transport via proton symport, reversible (CHLt2r)
   Choline [extracellular space] + H+ [extracellular space] <=> Choline [cytosol] + H+ [cytosol]
   Genes: DCI01S_RS13970 or DCI01S_RS10980

26. CO2 Transporter via Diffusion (CO2t)
   CO2 [extracellular space] <=> CO2 [cytosol]

27. cobalt transport in/out via permease (no H+) (COBALTt5)
   Co2+ [cytosol] <=> Co2+ [extracellular space]

28. M-diaminopimelic acid ABC transport (DAPabc)
   meso-2,6-Diaminoheptanedioate [extracellular space] + ATP [cytosol] + H2O [cytosol] => meso-2,6-Diaminoheptanedioate [cytosol] + ADP [cytosol] + H+ [cytosol] + phosphate [cytosol]

29. iron (II) transport via ABC system (FE2abc)
   ATP [cytosol] + Fe2+ [extracellular space] + H2O [cytosol] => ADP [cytosol] + Fe2+ [cytosol] + H+ [cytosol] + phosphate [cytosol]

30. iron (III) transport via ABC system (FE3abc), EC 3.6.3.30
   ATP [cytosol] + Fe3+ [extracellular space] + H2O [cytosol] => ADP [cytosol] + Fe3+ [cytosol] + H+ [cytosol] + phosphate [cytosol]

31. iron (III) dicitrate transport via ABC system (FEDCabc)
   ATP [cytosol] + 2 Citrate [extracellular space] + Fe3+ [extracellular space] + H2O [cytosol] => ADP [cytosol] + 2 Citrate [cytosol] + Fe3+ [cytosol] + H+ [cytosol] + phosphate [cytosol]
   Genes: DCI01S_RS01460

32. Folate Transport via Proton Symport (FOLt)
   Folate [extracellular space] + H+ [extracellular space] <=> Folate [cytosol] + H+ [cytosol]

33. D-fructose transport via PEP:Pyr PTS (FRUpts)
   D-Fructose [extracellular space] + Phosphoenolpyruvate [cytosol] => D-Fructose 1-phosphate [cytosol] + Pyruvate [cytosol]
   Genes: DCI01S_RS04480 and DCI01S_RS04480 and DCI01S_RS04465 and unknown gene and DCI01S_RS04480

34. Galactitol transport via PEP:Pyr PTS (GALTpts)
   galactitol [extracellular space] + Phosphoenolpyruvate [cytosol] => Galactitol 1-phosphate [cytosol] + Pyruvate [cytosol]
   Genes: DCI01S_RS04465 and unknown genes

35. D-glucosamine transport via PEP:Pyr PTS (GAMpts)
   D-Glucosamine [extracellular space] + Phosphoenolpyruvate [cytosol] => D-Glucosamine 6-phosphate [cytosol] + Pyruvate [cytosol]
   Genes: unknown gene and DCI01S_RS04465

36. D-glucose transport via ABC system (GLCabc), EC 3.6.3.17
   ATP [cytosol] + D-glucose [extracellular space] + H2O [cytosol] => ADP [cytosol] + D-glucose [cytosol] + H+ [cytosol] + phosphate [cytosol]

37. D-glucose transport via PEP:Pyr PTS (GLCpts)
   D-glucose [extracellular space] + Phosphoenolpyruvate [cytosol] => D-Glucose 6-phosphate [cytosol] + Pyruvate [cytosol]
   Genes: unknown gene and DCI01S_RS04465 and unknown genes

38. D-glucose transport in via proton symport (GLCt2)
   D-glucose [extracellular space] + H+ [extracellular space] => D-glucose [cytosol] + H+ [cytosol]
   Genes: DCI01S_RS05885

39. L-glutamine transport via ABC system (GLNabc), EC 3.6.3.21
   ATP [cytosol] + L-glutamine [extracellular space] + H2O [cytosol] => ADP [cytosol] + L-glutamine [cytosol] + H+ [cytosol] + phosphate [cytosol]
   Genes: (DCI01S_RS03245 or DCI01S_RS08275) and unknown genes

40. Glycyl-L-asparagine transport via ABC system (GLYASNabc)
   ATP [cytosol] + Glycyl-L-asparagine [extracellular space] + H2O [cytosol] => ADP [cytosol] + Glycyl-L-asparagine [cytosol] + H+ [cytosol] + phosphate [cytosol]
   Genes: DCI01S_RS14590 or DCI01S_RS14585 or DCI01S_RS14595

41. Glycyl-L-aspartate transport via ABC system (GLYASPabc)
   ATP [cytosol] + Glycyl-L-aspartate [extracellular space] + H2O [cytosol] => ADP [cytosol] + Glycyl-L-aspartate [cytosol] + H+ [cytosol] + phosphate [cytosol]
   Genes: DCI01S_RS14590 or DCI01S_RS14585 or DCI01S_RS14595

42. Glycine betaine transport via ABC system (GLYBabc)
   ATP [cytosol] + glycine betaine [extracellular space] + H2O [cytosol] => ADP [cytosol] + glycine betaine [cytosol] + H+ [cytosol] + phosphate [cytosol]
   Genes: DCI01S_RS06850 or DCI01S_RS06860

43. sn-Glycerol 3-phosphate transport via ABC system (GLYC3Pabc), EC 3.6.3.20
   ATP [cytosol] + Glycerol 3-phosphate [extracellular space] + H2O [cytosol] => ADP [cytosol] + Glycerol 3-phosphate [cytosol] + H+ [cytosol] + phosphate [cytosol]
   Genes: (DCI01S_RS10810 or DCI01S_RS05785) or DCI01S_RS10815 or DCI01S_RS10820 or DCI01S_RS10825

44. Gly-Cys ABC transporter (GLYCYSabc)
   ATP [cytosol] + Gly-Cys [extracellular space] + H2O [cytosol] => ADP [cytosol] + Gly-Cys [cytosol] + H+ [cytosol] + phosphate [cytosol]
   Genes: DCI01S_RS14590 or DCI01S_RS14585 or DCI01S_RS14595

45. Glycyl-L-glutamine transport via ABC system (GLYGLNabc)
   ATP [cytosol] + Glycyl-L-glutamine [extracellular space] + H2O [cytosol] => ADP [cytosol] + Glycyl-L-glutamine [cytosol] + H+ [cytosol] + phosphate [cytosol]
   Genes: DCI01S_RS14590 or DCI01S_RS14585 or DCI01S_RS14595

46. Glycyl-L-glutamate transport via ABC system (GLYGLUabc)
   ATP [cytosol] + Glycyl-L-glutamate [extracellular space] + H2O [cytosol] => ADP [cytosol] + Glycyl-L-glutamate [cytosol] + H+ [cytosol] + phosphate [cytosol]
   Genes: DCI01S_RS14590 or DCI01S_RS14585 or DCI01S_RS14595

47. Transport of Glycylleucine by the Apical Pept1 Amino Acid Transporters (GLYLEUPEPT1tc)
   Glycylleucine [extracellular space] + H+ [extracellular space] => Glycylleucine [cytosol] + H+ [cytosol]
   Genes: DCI01S_RS14590 or DCI01S_RS14585 or DCI01S_RS14595

48. Glycyl-L-methionine transport via ABC system (GLYMETabc)
   ATP [cytosol] + Glycyl-L-methionine [extracellular space] + H2O [cytosol] => ADP [cytosol] + Glycyl-L-methionine [cytosol] + H+ [cytosol] + phosphate [cytosol]
   Genes: DCI01S_RS14590 or DCI01S_RS14585 or DCI01S_RS14595

49. Glycyl-L-phenylalanine transport via ABC system (GLYPHEabc)
   ATP [cytosol] + Glycylphenylalanine [extracellular space] + H2O [cytosol] => ADP [cytosol] + Glycylphenylalanine [cytosol] + H+ [cytosol] + phosphate [cytosol]
   Genes: DCI01S_RS14590 or DCI01S_RS14585 or DCI01S_RS14595

50. Glycyl-L-proline transport via ABC system (GLYPROabc)
   ATP [cytosol] + Glycylproline [extracellular space] + H2O [cytosol] => ADP [cytosol] + Glycylproline [cytosol] + H+ [cytosol] + phosphate [cytosol]
   Genes: DCI01S_RS14590 or DCI01S_RS14585 or DCI01S_RS14595

51. Glycyl-L-tyrosine transport via ABC system (GLYTYRabc)
   ATP [cytosol] + Glycyl-L-tyrosine [extracellular space] + H2O [cytosol] => ADP [cytosol] + Glycyl-L-tyrosine [cytosol] + H+ [cytosol] + phosphate [cytosol]
   Genes: DCI01S_RS14590 or DCI01S_RS14585 or DCI01S_RS14595

52. H2O Transport via Diffusion (H2Ot)
   H2O [extracellular space] <=> H2O [cytosol]

53. Heme transport via ABC system (HEMEti), EC 3.6.3.41
   ATP [cytosol] + H2O [cytosol] + Protoheme [extracellular space] => ADP [cytosol] + H+ [cytosol] + Protoheme [cytosol] + phosphate [cytosol]

54. Mercury (Hg+2) ABC transporter (HG2abc)
   ATP [cytosol] + H2O [cytosol] + Hg2+ [cytosol] => ADP [cytosol] + H+ [cytosol] + Hg2+ [extracellular space] + phosphate [cytosol]
   Genes: DCI01S_RS05000 or DCI01S_RS14360 or DCI01S_RS16230 or DCI01S_RS15490 or DCI01S_RS04610 or DCI01S_RS13825

55. Hypoxanthine Transport (HYXNt)
   Hypoxanthine [extracellular space] <=> Hypoxanthine [cytosol]
   Genes: DCI01S_RS11410

56. L-isoleucine transport via ABC system (ILEabc)
   ATP [cytosol] + H2O [cytosol] + L-isoleucine [extracellular space] => ADP [cytosol] + H+ [cytosol] + L-isoleucine [cytosol] + phosphate [cytosol]
   Genes: DCI01S_RS14135 or DCI01S_RS14125 or DCI01S_RS14140 or DCI01S_RS14130

57. L-leucine transport via ABC system (LEUabc)
   ATP [cytosol] + H2O [cytosol] + L-leucine [extracellular space] => ADP [cytosol] + H+ [cytosol] + L-leucine [cytosol] + phosphate [cytosol]
   Genes: DCI01S_RS14135 or DCI01S_RS14125 or DCI01S_RS14140 or DCI01S_RS14130

58. maltohexaose transport via ABC system (MALTHXabc)
   ATP [cytosol] + H2O [cytosol] + Maltohexaose [extracellular space] => ADP [cytosol] + H+ [cytosol] + Maltohexaose [cytosol] + phosphate [cytosol]
   Genes: DCI01S_RS05775 or DCI01S_RS05770 or DCI01S_RS05780

59. Maltotriose transport via ABC system (MALTTRabc), EC 3.6.3
   ATP [cytosol] + H2O [cytosol] + maltotriose [extracellular space] => ADP [cytosol] + H+ [cytosol] + maltotriose [cytosol] + phosphate [cytosol]
   Genes: DCI01S_RS05780 and unknown gene and DCI01S_RS05775 and DCI01S_RS05770

60. maltose transport via ABC system (MALTabc), EC 3.6.3.19
   ATP [cytosol] + H2O [cytosol] + Maltose [extracellular space] => ADP [cytosol] + H+ [cytosol] + Maltose [cytosol] + phosphate [cytosol]
   Genes: DCI01S_RS05780 and DCI01S_RS05775 and DCI01S_RS05770

61. maltose transport via PEP:Pyr PTS (MALTpts)
   Maltose [extracellular space] + Phosphoenolpyruvate [cytosol] => Maltose 6-phosphate [cytosol] + Pyruvate [cytosol]
   Genes: unknown gene and DCI01S_RS04465 and unknown genes

62. L-methionyl-L-alanine transport via ABC system (METALAabc)
   ATP [cytosol] + H2O [cytosol] + L-methionyl-L-alanine [extracellular space] => ADP [cytosol] + H+ [cytosol] + L-methionyl-L-alanine [cytosol] + phosphate [cytosol]
   Genes: DCI01S_RS14590 or DCI01S_RS14585 or DCI01S_RS14595

63. L-methionine reversible transport via proton symport (METt2r)
   H+ [extracellular space] + L-methionine [extracellular space] <=> H+ [cytosol] + L-methionine [cytosol]

64. magnesium transport via ABC system (MG2abc), EC 3.6.3.2
   ATP [cytosol] + H2O [cytosol] + magnesium [extracellular space] => ADP [cytosol] + H+ [cytosol] + magnesium [cytosol] + phosphate [cytosol]

65. mannitol transport via PEP:Pyr PTS (MNLpts)
   D-Mannitol [extracellular space] + Phosphoenolpyruvate [cytosol] => D-Mannitol 1-phosphate [cytosol] + Pyruvate [cytosol]
   Genes: unknown genes and DCI01S_RS04465 and unknown genes

66. manganese transport via ABC system (MNabc), EC 3.6.3.35
   ATP [cytosol] + H2O [cytosol] + Mn2+ [extracellular space] => ADP [cytosol] + H+ [cytosol] + Mn2+ [cytosol] + phosphate [cytosol]
   Genes: DCI01S_RS09970 and unknown genes and DCI01S_RS09980

67. Transport of Ammonium ion (NH4tb), EC 3.2.1.18
   Ammonium [extracellular space] <=> Ammonium [cytosol]

68. nitrite transport in via proton symport, reversible (NO2t2r)
   H+ [extracellular space] + Nitrite [extracellular space] <=> H+ [cytosol] + Nitrite [cytosol]
   Genes: DCI01S_RS02705 or DCI01S_RS11320

69. nitrate transport in via proton symport (NO3t2)
   H+ [extracellular space] + Nitrate [extracellular space] => H+ [cytosol] + Nitrate [cytosol]
   Genes: DCI01S_RS02705 or DCI01S_RS11320

70. O2 transport in via diffusion (O2t5i)
   O2 [extracellular space] => O2 [cytosol]

71. Oxalate secretion by diffusion (OXAte)
   oxalate(2-) [cytosol] => oxalate(2-) [extracellular space]

72. Lead (Pb+2) ABC transporter (PBt)
   ATP [cytosol] + H2O [cytosol] + Lead [cytosol] => ADP [cytosol] + H+ [cytosol] + Lead [extracellular space] + phosphate [cytosol]
   Genes: DCI01S_RS14360 or DCI01S_RS16230 or DCI01S_RS05000 or DCI01S_RS04610 or DCI01S_RS13825 or DCI01S_RS15490

73. phosphate transport via ABC system (PIabc), EC 3.6.3.27
   ATP [cytosol] + H2O [cytosol] + phosphate [extracellular space] => ADP [cytosol] + H+ [cytosol] + 2 phosphate [cytosol]
   Genes: DCI01S_RS09490 and DCI01S_RS09495 and DCI01S_RS09500 and DCI01S_RS09505

74. Transport of Proline via Pat4 (PROPAT4te)
   L-proline [extracellular space] <=> L-proline [cytosol]
   Genes: DCI01S_RS01105

75. L-proline transport via ABC system (PROabc)
   ATP [cytosol] + H2O [cytosol] + L-proline [extracellular space] => ADP [cytosol] + H+ [cytosol] + phosphate [cytosol] + L-proline [cytosol]
   Genes: DCI01S_RS06850 or DCI01S_RS06860

76. L proline transport in via proton symport (PROt2)
   H+ [extracellular space] + L-proline [extracellular space] => H+ [cytosol] + L-proline [cytosol]
   Genes: DCI01S_RS01105

77. riboflavin transport in via proton symport reversible (RIBFLVt2r)
   H+ [extracellular space] + Riboflavin [extracellular space] <=> H+ [cytosol] + Riboflavin [cytosol]

78. salicin transport via PEP:Pyr PTS (SALCpts)
   Phosphoenolpyruvate [cytosol] + Salicin [extracellular space] => Pyruvate [cytosol] + Salicin 6-phosphate [cytosol]
   Genes: DCI01S_RS04465 and unknown genes

79. D sorbitol transport via PEPPyr PTS (SBTpts)
   Phosphoenolpyruvate [cytosol] + D-glucitol [extracellular space] => Pyruvate [cytosol] + D-Sorbitol 6-phosphate [cytosol]
   Genes: unknown gene and DCI01S_RS04465 and unknown genes

80. L-serine reversible transport via proton symport (SERt2r)
   H+ [extracellular space] + L-serine [extracellular space] <=> H+ [cytosol] + L-serine [cytosol]

81. sulfate transport in via proton symport (SO4t2)
   H+ [extracellular space] + sulfate [extracellular space] <=> H+ [cytosol] + sulfate [cytosol]
   Genes: DCI01S_RS10995

82. spermidine transport via ABC system (SPMDabc), EC 3.6.3.31
   ATP [cytosol] + H2O [cytosol] + Spermidine [extracellular space] => ADP [cytosol] + H+ [cytosol] + phosphate [cytosol] + Spermidine [cytosol]

83. succinate transport via proton symport (SUCCt2r)
   H+ [extracellular space] + Succinate [extracellular space] <=> H+ [cytosol] + Succinate [cytosol]

84. sucrose transport via PEP:Pyr PTS (SUCpts), EC 2.7.1.69
   Phosphoenolpyruvate [cytosol] + Sucrose [extracellular space] => Pyruvate [cytosol] + Sucrose 6-phosphate [cytosol]
   Genes: unknown genes and DCI01S_RS04465

85. sulfate transport via ABC system (SULabc), EC 3.6.3.25
   ATP [cytosol] + H2O [cytosol] + sulfate [extracellular space] => ADP [cytosol] + H+ [cytosol] + phosphate [cytosol] + sulfate [cytosol]
   Genes: DCI01S_RS11480

86. D-Tagatose transport via ABC system (TAGATabc)
   ATP [cytosol] + H2O [cytosol] + D-tagatose [extracellular space] => ADP [cytosol] + H+ [cytosol] + phosphate [cytosol] + D-tagatose [cytosol]

87. trehalose transport via PEP:Pyr PTS (TREpts), EC 2.7.1.69
   Phosphoenolpyruvate [cytosol] + Trehalose [extracellular space] => Pyruvate [cytosol] + alpha,alpha-Trehalose 6-phosphate [cytosol]
   Genes: unknown genes and DCI01S_RS04465

88. L-tyrosine reversible transport via proton symport (TYRt2r)
   H+ [extracellular space] + L-tyrosine [extracellular space] <=> H+ [cytosol] + L-tyrosine [cytosol]

89. uracil transport in via proton symport reversible (URAt2r)
   H+ [extracellular space] + uracil [extracellular space] <=> H+ [cytosol] + uracil [cytosol]
   Genes: DCI01S_RS02655

90. L-valine transport via ABC system (VALabc)
   ATP [cytosol] + H2O [cytosol] + L-valine [extracellular space] => ADP [cytosol] + H+ [cytosol] + phosphate [cytosol] + L-valine [cytosol]
   Genes: DCI01S_RS14135 or DCI01S_RS14125 or DCI01S_RS14140 or DCI01S_RS14130

91. Major Facilitator(MFS) TCDB:2.A.1.14.6 (r2137)
   Chloride [extracellular space] <=> Chloride [cytosol]

92. Copper transport via ABC system (Cuabc), EC 3.6.3.4
   ATP [cytosol] + Cu2+ [extracellular space] + H2O [cytosol] => ADP [cytosol] + Cu2+ [cytosol] + H+ [cytosol] + phosphate [cytosol]
   Genes: DCI01S_RS15490 or DCI01S_RS04610 or DCI01S_RS13825 or DCI01S_RS05000 or DCI01S_RS14360 or DCI01S_RS16230

93. Copper export via ATPase (Cut1), EC 3.6.3, 3.6.3.4
   ATP [cytosol] + Cu2+ [cytosol] + H2O [cytosol] => ADP [cytosol] + Cu2+ [extracellular space] + H+ [cytosol] + phosphate [cytosol]
   Genes: DCI01S_RS14360 or DCI01S_RS16230 or DCI01S_RS05000 or DCI01S_RS04610 or DCI01S_RS13825 or DCI01S_RS15490

94. glucose/mannose:H+ permease (D_GLUMANt)
   D-Glutamate [extracellular space] + H+ [cytosol] + D-Mannose [cytosol] <=> D-Glutamate [cytosol] + H+ [extracellular space] + D-Mannose [extracellular space]
   Genes: DCI01S_RS05885

95. D-mannose transport via PEP:Pyr PTS (MANpts)
   D-Mannose [extracellular space] + Phosphoenolpyruvate [cytosol] => D-Mannose 6-phosphate [cytosol] + Pyruvate [cytosol]
   Genes: unknown gene and DCI01S_RS04465 and unknown genes

96. D-mannose transport in via proton symport reversible (MANt2r)
   H+ [extracellular space] + D-Mannose [extracellular space] <=> H+ [cytosol] + D-Mannose [cytosol]
   Genes: DCI01S_RS05885